Nucleotide Salvage Pathway in Mycobacterium tuberculosis
Subsystem of Mycobacterium tuberculosis-GEM_v2.0 (guisantagui/thesisRepo), a genome-scale metabolic model of Mycobacterium tuberculosis. It holds 28 reactions and 8 genes.

1. Cytidine kinase (GTP) (CYTDK2), EC 2.7.1.48, 2.7.1.213
   GTP C10H12N5O14P3 + Cytidine -> H+ + GDP C10H12N5O11P2 + CMP C9H12N3O8P  (cytoplasm)

2. Galactose 1 phosphate uridylyltransferase (GALT), EC 2.7.7.10, 2.7.7.64
   H+ + Alpha-D-Galactose 1-phosphate + UTP C9H11N2O15P3 <-> Diphosphate + UDPgalactose  (cytoplasm)
   Genes: Rv0619 or galT

3. UDPglucose 4-epimerase (UDPG4E), EC 5.1.3.2
   UDPglucose <-> UDPgalactose  (cytoplasm)
   Genes: galE1 or galE2 or galE3

4. Guanine deaminase (GUAD), EC 3.5.4.3
   H2O + H+ + Guanine -> Ammonium + Xanthine  (cytoplasm)

5. Xanthine phosphoribosyltransferase (XPPT), EC 2.4.2.8, 2.4.2.22
   5-Phospho-alpha-D-ribose 1-diphosphate + Xanthine -> Diphosphate + Xanthosine 5'-phosphate  (cytoplasm)
   Genes: hpt

6. 5'-nucleotidase (XMP) (NTD10), EC 3.1.3.5
   H2O + Xanthosine 5'-phosphate -> Phosphate + Xanthosine  (cytoplasm)

7. Guanine phosphoribosyltransferase (GUAPRT), EC 2.4.2.8, 2.4.2.7, 2.4.2.22
   5-Phospho-alpha-D-ribose 1-diphosphate + Guanine -> Diphosphate + GMP C10H12N5O8P  (cytoplasm)
   Genes: hpt

8. 5'-nucleotidase (GMP) (NTD9), EC 3.1.3.5
   H2O + GMP C10H12N5O8P -> Phosphate + Guanosine  (cytoplasm)

9. Guanosine kinase (GSNK), EC 2.7.1.73
   ATP C10H12N5O13P3 + Guanosine -> H+ + ADP C10H12N5O10P2 + GMP C10H12N5O8P  (cytoplasm)

10. 5'-nucleotidase (AMP) (NTD7), EC 3.1.3.5
   H2O + AMP C10H12N5O7P -> Phosphate + Adenosine  (cytoplasm)

11. Adenosine kinase (ADNK1), EC 2.7.1.74, 2.7.1.20
   ATP C10H12N5O13P3 + Adenosine -> H+ + AMP C10H12N5O7P + ADP C10H12N5O10P2  (cytoplasm)
   Genes: adoK

12. Adenosine kinase (ADNK3)
   GTP C10H12N5O14P3 + Adenosine -> H+ + AMP C10H12N5O7P + GDP C10H12N5O11P2  (cytoplasm)
   Genes: adoK

13. Adenosine kinase (ADNK4)
   Adenosine + DGTP C10H12N5O13P3 -> H+ + AMP C10H12N5O7P + DGDP C10H12N5O10P2  (cytoplasm)
   Genes: adoK

14. 5'-nucleotidase (dGMP) (NTD8), EC 3.1.3.5, 3.1.3.89
   H2O + DGMP C10H12N5O7P -> Phosphate + Deoxyguanosine  (cytoplasm)

15. Nucleoside triphosphate pyrophosphorylase (gtp) (NTPP2), EC 3.6.1.8, 3.6.1.-, 3.6.1.9
   H2O + GTP C10H12N5O14P3 -> H+ + Diphosphate + GMP C10H12N5O8P  (cytoplasm)

16. Nucleoside triphosphate pyrophosphorylase (dctp) (NTPP3), EC 3.6.1.9, 3.6.1.12, 3.6.1.65
   H2O + DCTP C9H12N3O13P3 -> H+ + Diphosphate + DCMP C9H12N3O7P  (cytoplasm)

17. 5'-nucleotidase (dCMP) (NTD3), EC 3.1.3.5, 3.1.3.89
   H2O + DCMP C9H12N3O7P -> Phosphate + Deoxycytidine  (cytoplasm)

18. Nucleoside triphosphate pyrophosphorylase (datp) (NTPP5), EC 3.6.1.19, 3.6.1.9
   H2O + DATP C10H12N5O12P3 -> H+ + Diphosphate + DAMP C10H12N5O6P  (cytoplasm)

19. Deoxyadenylate kinase (DADK), EC 2.7.4.11, 2.7.4.13, 2.7.4.3
   ATP C10H12N5O13P3 + DAMP C10H12N5O6P <-> ADP C10H12N5O10P2 + DADP C10H12N5O9P2  (cytoplasm)

20. 5'-nucleotidase (dAMP) (NTD6), EC 3.1.3.5, 3.1.3.89
   H2O + DAMP C10H12N5O6P -> Phosphate + Deoxyadenosine  (cytoplasm)

21. Deoxyadenosine deaminase (DADA), EC 3.5.4.4
   H2O + H+ + Deoxyadenosine -> Ammonium + Deoxyinosine  (cytoplasm)

22. Nucleoside triphosphate pyrophosphorylase (dttp) (NTPP7), EC 3.6.1.19, 3.6.1.9
   H2O + DTTP C10H13N2O14P3 -> H+ + Diphosphate + DTMP C10H13N2O8P  (cytoplasm)

23. 5'-nucleotidase (dTMP) (NTD5), EC 3.1.3.35, 3.1.3.89, 3.1.3.5
   H2O + DTMP C10H13N2O8P -> Phosphate + Thymidine C10H14N2O5  (cytoplasm)

24. Thymidine kinase (ATP:thymidine) (TMDK1), EC 2.7.1.145, 2.7.1.21
   ATP C10H12N5O13P3 + Thymidine C10H14N2O5 -> H+ + ADP C10H12N5O10P2 + DTMP C10H13N2O8P  (cytoplasm)

25. Nucleoside triphosphate pyrophosphorylase (utp) (NTPP8), EC 3.6.1.8, 3.6.1.9
   H2O + UTP C9H11N2O15P3 -> H+ + Diphosphate + UMP C9H11N2O9P  (cytoplasm)

26. UDPglucose 6-dehydrogenase (UDPGD), EC 1.1.1.22
   H2O + 2 NAD+ + UDPglucose -> 3 H+ + 2 NADH + UDP-D-glucuronate  (cytoplasm)
   Genes: udgA

27. Insosine kinase (INSK), EC 2.7.1.73
   ATP C10H12N5O13P3 + Inosine -> H+ + ADP C10H12N5O10P2 + IMP C10H11N4O8P  (cytoplasm)

28. 5'-nucleotidase (IMP) (NTD11), EC 3.1.3.5, 3.1.3.99
   H2O + IMP C10H11N4O8P -> Phosphate + Inosine  (cytoplasm)